Cardiolipin Biosynthesis CL(i-13:0/a-13:0/i-18:0/i-15:0) (SMP0055488, PW056405)

Organism: Homo sapiens
Category: Metabolite Pathway / Disease

Reactions and transport:
1. NADH + Dihydroxyacetone phosphate + Hydrogen Ion => NAD + Glycerol 3-phosphate; enzyme: Glycerol-3-phosphate dehydrogenase [NAD(+)], cytoplasmic (GPD1)
2. Isotridecanoyl-CoA + Glycerol 3-phosphate => Coenzyme A + LPA(i-13:0/0:0); enzyme: Glycerol-3-phosphate acyltransferase 1, mitochondrial (GPAM)
3. Anteisotridecanoyl-CoA + LPA(i-13:0/0:0) => Coenzyme A + PA(i-13:0/a-13:0); enzyme: 1-acyl-sn-glycerol-3-phosphate acyltransferase epsilon (AGPAT5)
4. Cytidine triphosphate + PA(i-13:0/a-13:0) => CDP-DG(i-13:0/a-13:0) + Pyrophosphate; enzyme: Phosphatidate cytidylyltransferase 2 (CDS2); EC 2.7.7.41
5. CDP-DG(i-13:0/a-13:0) + Glycerol 3-phosphate => Cytidine monophosphate + PGP(i-13:0/a-13:0); enzyme: CDP-diacylglycerol--glycerol-3-phosphate 3-phosphatidyltransferase, mitochondrial (PGS1); EC 2.7.8.5
6. PGP(i-13:0/a-13:0) + Water => PG(i-13:0/a-13:0) + Phosphate; enzyme: Phosphatidylglycerophosphatase and protein-tyrosine phosphatase 1 (PTPMT1)
7. PG(i-13:0/a-13:0) + CDP-DG(i-18:0/i-15:0) => Cytidine monophosphate + CL(i-13:0/a-13:0/i-18:0/i-15:0); enzyme: Cardiolipin synthase (CRLS1)

Linked pathways:
Glycolysis via Dihydroxyacetone phosphate

Proteins:
Phosphatidate cytidylyltransferase 2 (CDS2, O95674); Cardiolipin synthase (CRLS1, Q9UJA2); CDP-diacylglycerol--glycerol-3-phosphate 3-phosphatidyltransferase, mitochondrial (PGS1, Q32NB8); Glycerol-3-phosphate acyltransferase 1, mitochondrial (GPAM, Q9HCL2); Glycerol-3-phosphate dehydrogenase [NAD(+)], cytoplasmic (GPD1, P21695); Phosphatidylglycerophosphatase and protein-tyrosine phosphatase 1 (PTPMT1, Q8WUK0); 1-acyl-sn-glycerol-3-phosphate acyltransferase epsilon (AGPAT5, Q9NUQ2)

Metabolites:
Anteisotridecanoyl-CoA; CDP-DG(i-13:0/a-13:0); CDP-DG(i-18:0/i-15:0); CL(i-13:0/a-13:0/i-18:0/i-15:0); Coenzyme A; Cytidine monophosphate; Cytidine triphosphate; Dihydroxyacetone phosphate; Glycerol 3-phosphate; Hydrogen Ion; Isotridecanoyl-CoA; LPA(i-13:0/0:0); NAD; NADH; PA(i-13:0/a-13:0); PG(i-13:0/a-13:0); PGP(i-13:0/a-13:0); Phosphate; Pyrophosphate; Water

Summary:
Cardiolipin (CL) is an important component of the inner mitochondrial membrane where it constitutes about 20% of the total lipid composition. It is essential for the optimal function of numerous enzymes that are involved in mitochondrial energy metabolism. (Wikipedia) Cardiolipin biosynthesis occurs mainly in the mitochondria, but there also exists an alternative synthesis route for CDP-diacylglycerol that takes place in the endoplasmic reticulum. This second route may supplement this pathway. All membrane-localized enzymes are coloured dark green in the image. First, dihydroxyacetone phosphate (or glycerone phosphate) from glycolysis is used by the cytosolic enzyme glycerol-3-phosphate dehydrogenase [NAD(+)] to synthesize sn-glycerol 3-phosphate. Second, the mitochondrial outer membrane enzyme glycerol-3-phosphate acyltransferase esterifies an acyl-group to the sn-1 position of sn-glycerol 3-phosphate to form 1-acyl-sn-glycerol 3-phosphate (lysophosphatidic acid or LPA). Third, the enzyme 1-acyl-sn-glycerol-3-phosphate acyltransferase converts LPA into phosphatidic acid (PA or 1,2-diacyl-sn-glycerol 3-phosphate) by esterifying an acyl-group to the sn-2 position of the glycerol backbone. PA is then transferred to the inner mitochondrial membrane to continue cardiolipin synthesis. Fourth, magnesium-dependent phosphatidate cytidylyltransferase catalyzes the conversion of PA into CDP-diacylglycerol. Fifth, CDP-diacylglycerol--glycerol-3-phosphate 3-phosphatidyltransferase synthesizes phosphatidylglycerophosphate (PGP). Sixth, phosphatidylglycerophosphatase and protein-tyrosine phosphatase dephosphorylates PGP to form phosphatidylglycerol (PG). Last, cardiolipin synthase catalyzes the synthesis of cardiolipin by transferring a phosphatidyl group from a second CDP-diacylglycerol to PG. It requires a divalent metal cation cofactor. Newly synthesized cardiolipins undergo remodeling, a process carried out by the enzyme tafazzin. A mutated tafazzin gene disrupts this post-synthetic remodeling and causes Barth syndrome (BTHS), an X-linked human disease (PMID: 16973164). BTHS patients seem to lack acyl specificity and consequently, many potential cardiolipin species can exist (PMID: 16226238).

References:
PMID 16678169, PMID 21173190, PMID 22409430, PMID 18238778, PMID 16460752, PMID 24549054, PMID 7772607, PMID 14702039, PMID 17974005